166 (SBRG/bigg_models): Inorganic Ion Transport and Metabolism
Organism: an organism or community that the file does not name
121 reactions and 81 genes.

1. Silver transport out via proton antiport
   H+ [extracellular] + silver [cytosol] => H+ [cytosol] + silver [extracellular]
   Genes: UM146_14655 and UM146_14650 and UM146_14645 and UM146_14640

2. Aerobactin reductase
   2 Aerobactin + FADH2 => 2 H+ + FAD + 2 aerobactin minus Fe3 + 2 Fe2+  (cytosol)

3. Aerobactin secretion (to periplasm)
   H+ [periplasm] + aerobactin minus Fe3 [cytosol] => aerobactin minus Fe3 [periplasm] + H+ [cytosol]

4. Iron (Fe+2) transport out via proton antiport (periplasm)
   Fe2+ [cytosol] + H+ [periplasm] => H+ [cytosol] + Fe2+ [periplasm]
   Genes: UM146_19805

5. Iron (II) transport via ABC system (periplasm)
   H2O [cytosol] + ATP [cytosol] + Fe2+ [periplasm] => H+ [cytosol] + ADP [cytosol] + Phosphate [cytosol] + Fe2+ [cytosol]
   Genes: UM146_17100

6. Iron (II) transport in via proton symport (periplasm)
   H+ [periplasm] + Fe2+ [periplasm] => H+ [cytosol] + Fe2+ [cytosol]
   Genes: UM146_04640

7. Iron (+2) transport in via permease (no H+)
   Fe2+ [periplasm] => Fe2+ [cytosol]
   Genes: UM146_01095

8. Ferroxidase, EC 1.16.3.1
   4 H+ + O2 + 4 Fe2+ => 2 H2O + 4 Fe3+  (periplasm)
   Genes: UM146_23420

9. Iron (III) transport via ABC system (periplasm to cytoplasm), EC 3.6.3.30
   H2O [cytosol] + ATP [cytosol] + Fe3+ [periplasm] => H+ [cytosol] + ADP [cytosol] + Fe3+ [cytosol] + Phosphate [cytosol]

10. Aerobactin reductase
   Reduced FMN + 2 Aerobactin => 2 H+ + FMN + 2 aerobactin minus Fe3 + 2 Fe2+  (cytosol)

11. Aerobactin reductase
   Reduced riboflavin + 2 Aerobactin => 2 H+ + 2 Fe2+ + Riboflavin + 2 aerobactin minus Fe3  (cytosol)

12. Aerobactin Fe-loading reaction (spontaneous)
   aerobactin minus Fe3 + Fe3+ => Aerobactin  (extracellular)
   Genes: none (spontaneous)

13. Calcium (Ca+2) transport out via proton antiport (periplasm)
   Calcium [cytosol] + H+ [periplasm] => H+ [cytosol] + Calcium [periplasm]
   Genes: UM146_10975

14. Calcium / sodium antiporter (1:1)
   Calcium [cytosol] + Sodium [periplasm] <=> Sodium [cytosol] + Calcium [periplasm]
   Genes: UM146_00400

15. Chloride transport out via proton antiport (2:1) (periplasm)
   H+ [cytosol] + 2 Chloride [periplasm] => 2 Chloride [cytosol] + H+ [periplasm]
   Genes: UM146_23590 or UM146_09205

16. Coprogen(Fe(III)) reductase
   FADH2 + 2 coprogen => 2 H+ + FAD + 2 Fe2+ + 2 coprogen unloaded (no Fe(III))  (cytosol)

17. Coprogen unloaded secretion
   coprogen unloaded (no Fe(III)) [cytosol] + H+ [periplasm] => H+ [cytosol] + coprogen unloaded (no Fe(III)) [periplasm]

18. Coprogen unloaded secretion (extracellular)
   coprogen unloaded (no Fe(III)) [periplasm] + H+ [periplasm] => H+ [cytosol] + coprogen unloaded (no Fe(III)) [extracellular]

19. Coprogen Fe-loading reaction (spontaneaous)
   coprogen unloaded (no Fe(III)) + Fe3+ => coprogen  (extracellular)
   Genes: none (spontaneous)

20. Coprogen(Fe(III)) reductase
   Reduced FMN + 2 coprogen => 2 H+ + FMN + 2 coprogen unloaded (no Fe(III)) + 2 Fe2+  (cytosol)

21. Coprogen(Fe(III)) reductase
   Reduced riboflavin + 2 coprogen => 2 H+ + Riboflavin + 2 Fe2+ + 2 coprogen unloaded (no Fe(III))  (cytosol)

22. Copper (Cu +1) ABC transporter (periplasm), EC 3.6.3.54
   H2O [cytosol] + Cu+ [cytosol] + ATP [cytosol] => H+ [cytosol] + ADP [cytosol] + Phosphate [cytosol] + Cu+ [periplasm]
   Genes: UM146_14925

23. Cuprous Oxidase (Cu+1), EC 1.16.3
   4 Cu+ + O2 + 4 H+ => 2 H2O + 4 Cu2+  (periplasm)
   Genes: UM146_23420

24. Copper transport in via permease (no H+)
   Cu2+ [periplasm] => Cu2+ [cytosol]
   Genes: UM146_01095

25. Copper (Cu+2) ABC transporter (periplasm), EC 3.6.3, 3.6.3.4
   H2O [cytosol] + Cu2+ [cytosol] + ATP [cytosol] => H+ [cytosol] + ADP [cytosol] + Phosphate [cytosol] + Cu2+ [periplasm]
   Genes: UM146_17470

26. Cyanide sulfurtransferase (periplasmic), EC 2.8.1.1
   Hydrogen cyanide + Thiosulfate => H+ + Sulfite + Thiocyanate  (periplasm)
   Genes: UM146_10235

27. FMNH2-dependent monooxygenase, EC 1.14.14.5
   Reduced FMN + Isethionic acid + O2 => H+ + FMN + H2O + Glycolaldehyde + Sulfite  (cytosol)
   Genes: UM146_12870

28. FMNH2-dependent monooxygenase (methanesulfonate), EC 1.14.14.34, 1.14.14.5, 1.14.14.
   O2 + Reduced FMN + methanesulfonate => H+ + FMN + H2O + Formaldehyde + Sulfite  (cytosol)
   Genes: UM146_12870

29. FMNH2-dependent monooxygenase (ethanesulfonate)
   O2 + ethanesulfonate + Reduced FMN => H+ + H2O + Acetaldehyde + Sulfite + FMN  (cytosol)
   Genes: UM146_12870

30. FMNH2-dependent monooxygenase (butanesulfonate), EC 1.14.14.5
   butanesulfonate + Reduced FMN + O2 => H+ + FMN + H2O + Butanal + Sulfite  (cytosol)
   Genes: UM146_12870

31. FMNH2-dependent monooxygenase (sulfoacetate)
   sulfoacetate + O2 + Reduced FMN => H+ + H2O + Glyoxylate + Sulfite + FMN  (cytosol)
   Genes: UM146_12870

32. Ferric 2,3-dihydroxybenzoylserine transport via ABC system (periplasm)
   ferric 2,3-dihydroxybenzoylserine [periplasm] + H2O [cytosol] + ATP [cytosol] => H+ [cytosol] + ADP [cytosol] + ferric 2,3-dihydroxybenzoylserine [cytosol] + Phosphate [cytosol]
   Genes: UM146_14545 and UM146_14565 and UM146_14555 and UM146_14560

33. Release of Fe(III) from ferric 2,3-dihydroxybenzoylserine
   ferric 2,3-dihydroxybenzoylserine => Fe3+ + 2,3-dihydroxybenzoylserine  (cytosol)

34. Ferric-dicitrate transport via ABC system (periplasm)
   H2O [cytosol] + Fe(III)hydroxamate [periplasm] + ATP [cytosol] => H+ [cytosol] + ADP [cytosol] + Phosphate [cytosol] + Fe(III)hydroxamate [cytosol]
   Genes: UM146_23580 and UM146_23570 and UM146_23575

35. Fe(III)hydroxamate reductase
   FADH2 + 2 Fe(III)hydroxamate => 2 H+ + FAD + 2 Fe2+ + 2 Fe(III)hydoxamate, unloaded  (cytosol)

36. Fe(III)hydroxamate unloaded secretion
   Fe(III)hydoxamate, unloaded [cytosol] + H+ [periplasm] => H+ [cytosol] + Fe(III)hydoxamate, unloaded [periplasm]

37. Fe(III)hydroxamate unloaded secretion (extracellular)
   Fe(III)hydoxamate, unloaded [periplasm] + H+ [periplasm] => H+ [cytosol] + Fe(III)hydoxamate, unloaded [extracellular]

38. Fe(III) hydroxamate Fe-loading reaction (spontaneaous)
   Fe(III)hydoxamate, unloaded + Fe3+ => Fe(III)hydroxamate  (extracellular)
   Genes: none (spontaneous)

39. Fe(III)hydroxamate reductase
   Reduced FMN + 2 Fe(III)hydroxamate => 2 H+ + FMN + 2 Fe2+ + 2 Fe(III)hydoxamate, unloaded  (cytosol)

40. Fe(III)hydroxamate reductase
   Reduced riboflavin + 2 Fe(III)hydroxamate => 2 H+ + Riboflavin + 2 Fe2+ + 2 Fe(III)hydoxamate, unloaded  (cytosol)

41. Ferrichrome transport via ABC system (periplasm), EC 3.6.3.34
   H2O [cytosol] + Ferrichrome [periplasm] + ATP [cytosol] => Ferrichrome [cytosol] + ADP [cytosol] + H+ [cytosol] + Phosphate [cytosol]
   Genes: UM146_23580 and UM146_23570 and UM146_23575

42. Ferrichrome reductase
   2 Ferrichrome + FADH2 => FAD + 2 H+ + 2 Ferrichrome minus Fe(III) + 2 Fe2+  (cytosol)

43. Ferrichrome (minus Fe) secretion (to periplasm)
   Ferrichrome minus Fe(III) [cytosol] + H+ [periplasm] => H+ [cytosol] + Ferrichrome minus Fe(III) [periplasm]

44. Ferrichrome (minus Fe) secretion (to extracellular)
   H+ [periplasm] + Ferrichrome minus Fe(III) [periplasm] => H+ [cytosol] + Ferrichrome minus Fe(III) [extracellular]

45. Ferrichrome Fe(III)-loading reaction (spontaneous)
   Fe3+ + Ferrichrome minus Fe(III) => Ferrichrome  (extracellular)
   Genes: none (spontaneous)

46. Ferrichrome reductase
   2 Ferrichrome + Reduced FMN => FMN + 2 H+ + 2 Ferrichrome minus Fe(III) + 2 Fe2+  (cytosol)

47. Ferrichrome reductase
   Reduced riboflavin + 2 Ferrichrome => 2 H+ + 2 Ferrichrome minus Fe(III) + Riboflavin + 2 Fe2+  (cytosol)

48. Fe-enterobactin transport via ABC system (periplasm), EC 3.6.3.34
   Fe-enterobactin [periplasm] + H2O [cytosol] + ATP [cytosol] => H+ [cytosol] + Fe-enterobactin [cytosol] + Phosphate [cytosol] + ADP [cytosol]
   Genes: UM146_14545 and UM146_14565 and UM146_14555 and UM146_14560

49. Enterochelin Esterase (Fe containing)
   Fe-enterobactin + 3 H2O => 3 H+ + 3 2,3-dihydroxybenzoylserine + Fe3+  (cytosol)
   Genes: UM146_14585

50. Fe-enterobactin reduction (Fe(III)-unloading)
   2 Fe-enterobactin + FADH2 => 2 H+ + FAD + 2 Enterochelin + 2 Fe2+  (cytosol)

51. Enterochelin Esterase, EC 3.1.1
   3 H2O + Enterochelin => 3 H+ + 3 2,3-dihydroxybenzoylserine  (cytosol)
   Genes: UM146_14585

52. Glycosyl transferase
   Enterochelin + UDPglucose => H+ + Enterobactin monoglycosylated + UDP  (cytosol)
   Genes: UM146_12295

53. Glycosyl transferase
   UDPglucose + Enterobactin monoglycosylated => H+ + Salmochelin-S4 + UDP  (cytosol)
   Genes: UM146_12295

54. Enterobactin hydrolase
   Enterochelin + H2O => 2-3-dihydroxybenzoylserine trimer  (cytosol)
   Genes: UM146_14585

55. Fe-enterobactin reduction (Fe(III)-unloading)
   2 Fe-enterobactin + Reduced FMN => 2 H+ + FMN + 2 Enterochelin + 2 Fe2+  (cytosol)

56. Fe-enterobactin reduction (Fe(III)-unloading)
   Reduced riboflavin + 2 Fe-enterobactin => 2 H+ + Riboflavin + 2 Fe2+ + 2 Enterochelin  (cytosol)

57. Enterochelin transport (secretion periplasm)
   Enterochelin [periplasm] + H+ [periplasm] => H+ [cytosol] + Enterochelin [extracellular]
   Genes: UM146_01130

58. Enterobactin Fe(III) binding (spontaneous)
   Fe3+ + Enterochelin => Fe-enterobactin  (extracellular)
   Genes: none (spontaneous)

59. Ferroxamine transport via ABC system (periplasm)
   H2O [cytosol] + ferroxamine [periplasm] + ATP [cytosol] => H+ [cytosol] + ADP [cytosol] + Phosphate [cytosol] + ferroxamine [cytosol]
   Genes: UM146_23580 and UM146_23570 and UM146_23575

60. Ferroxamine reductase
   FADH2 + 2 ferroxamine => 2 H+ + FAD + 2 ferroxamine minus Fe(3) + 2 Fe2+  (cytosol)
   Genes: UM146_22590

61. Ferroxamine (minus Fe3) secretion (to periplasm)
   H+ [periplasm] + ferroxamine minus Fe(3) [cytosol] => ferroxamine minus Fe(3) [periplasm] + H+ [cytosol]

62. Ferroxamine (minus Fe3) secretion (to extracellular)
   H+ [periplasm] + ferroxamine minus Fe(3) [periplasm] => H+ [cytosol] + ferroxamine minus Fe(3) [extracellular]

63. Ferroxamine Fe3-loading reaction (spontaneous)
   Fe3+ + ferroxamine minus Fe(3) => ferroxamine  (extracellular)
   Genes: none (spontaneous)

64. Ferroxamine reductase
   Reduced FMN + 2 ferroxamine => 2 H+ + FMN + 2 ferroxamine minus Fe(3) + 2 Fe2+  (cytosol)
   Genes: UM146_22590

65. Ferroxamine reductase
   Reduced riboflavin + 2 ferroxamine => 2 H+ + 2 ferroxamine minus Fe(3) + Riboflavin + 2 Fe2+  (cytosol)
   Genes: UM146_22590

66. Hydrogen sulfide oxidation
   Hydrogen sulfide + 2 O2 => Sulfate + 2 H+  (cytosol)

67. Mercury (Hg+2) ABC transporter (periplasm)
   H2O [cytosol] + Hg2+ [cytosol] + ATP [cytosol] => H+ [cytosol] + ADP [cytosol] + Phosphate [cytosol] + Hg2+ [periplasm]
   Genes: UM146_17470

68. Mercury (Hg+2) transport out via proton antiport (periplasm)
   Hg2+ [cytosol] + H+ [periplasm] => H+ [cytosol] + Hg2+ [periplasm]
   Genes: UM146_19805

69. Magnesium (Mg+2) transport in/out via proton antiport (periplasm)
   2 H+ [cytosol] + magnesium [periplasm] <=> magnesium [cytosol] + 2 H+ [periplasm]

70. Magnesium (+2) transport in via diffusion
   magnesium [periplasm] => magnesium [cytosol]
   Genes: UM146_19215

71. Magnesium (Mg+2) ABC transporter (ubtake, periplasm), EC 3.6.3.2
   magnesium [periplasm] + H2O [cytosol] + ATP [cytosol] => H+ [cytosol] + ADP [cytosol] + Phosphate [cytosol] + magnesium [cytosol]
   Genes: UM146_21475

72. Molybdate transport via ABC system (periplasm), EC 3.6.3.29
   Molybdate [periplasm] + H2O [cytosol] + ATP [cytosol] => H+ [cytosol] + Molybdate [cytosol] + Phosphate [cytosol] + ADP [cytosol]
   Genes: (UM146_13840 and UM146_13835 and UM146_13830) or (UM146_04515 and UM146_04505 and UM146_04510 and UM146_19815) or (UM146_04515 and UM146_04500 and UM146_04505 and UM146_04510)

73. Nitrious oxide transport (diffusion)
   Nitrous oxide [periplasm] <=> Nitrous oxide [cytosol]
   Genes: none (spontaneous)

74. Sodium proton antiporter (H:NA is 1.5) (periplasm)
   2 Sodium [cytosol] + 3 H+ [periplasm] => 3 H+ [cytosol] + 2 Sodium [periplasm]
   Genes: UM146_11155

75. Sodium proton antiporter (H:NA is 2) (periplasm)
   2 H+ [periplasm] + Sodium [cytosol] => 2 H+ [cytosol] + Sodium [periplasm]
   Genes: UM146_22875

76. Sodium transport out via proton antiport (cytoplasm to periplasm)
   H+ [periplasm] + Sodium [cytosol] => Sodium [periplasm] + H+ [cytosol]
   Genes: UM146_13440 or UM146_10975

77. Ammonia reversible transport (periplasm)
   Ammonium [periplasm] <=> Ammonium [cytosol]
   Genes: UM146_15100 (can also be spontaneous)

78. NO transport (diffusion)
   Nitric oxide [periplasm] <=> Nitric oxide [cytosol]
   Genes: none (spontaneous)

79. O2 transport via diffusion (periplasm)
   O2 [periplasm] <=> O2 [cytosol]
   Genes: none (spontaneous)

80. Phosphate reversible transport via symport (periplasm)
   Phosphate [periplasm] + H+ [periplasm] <=> H+ [cytosol] + Phosphate [cytosol]
   Genes: UM146_01420 or UM146_01420

81. Phosphate transport via ABC system (uptake, periplasm), EC 3.6.3.27
   ATP [cytosol] + H2O [cytosol] + Phosphate [periplasm] => H+ [cytosol] + ADP [cytosol] + 2 Phosphate [cytosol]
   Genes: UM146_18820 and UM146_18815 and UM146_18825 and UM146_18830

82. Selenate transport via proton symport (periplasm)
   2 H+ [periplasm] + Selenate [periplasm] => 2 H+ [cytosol] + Selenate [cytosol]
   Genes: UM146_04515 and UM146_04500 and UM146_04505 and UM146_04510

83. Selenate reductase
   Selenate + Menaquinol 8 => Menaquinone 8 + H2O + selenite  (cytosol)
   Genes: ynfE and UM146_09225 and UM146_09220 and UM146_09215

84. Selenate glutathione reductase
   2 H+ + selenite + 4 Reduced glutathione => Oxidized glutathione + 3 H2O + Selenodiglutathione  (cytosol)

85. Selenate glutathione reductase II
   H+ + NADPH + Selenodiglutathione => NADP+ + Reduced glutathione + Glutathiolselenolate  (cytosol)

86. Selenate glutathione reductase III
   NADPH + Glutathiolselenolate => Selenide + NADP+ + Reduced glutathione  (cytosol)

87. Arsenate reductase, EC 1.20.4.1
   2 Reduced glutathione + arsenate => H2O + arsenite + Oxidized glutathione  (cytosol)
   Genes: UM146_17640 and UM146_12010

88. Selenite transport via proton symport (periplasm)
   H+ [periplasm] + selenite [periplasm] => selenite [cytosol] + H+ [cytosol]
   Genes: UM146_04515 and UM146_04500 and UM146_04505 and UM146_04510

89. SO2 transport via diffusion (periplasm)
   sulfur dioxide [periplasm] <=> sulfur dioxide [cytosol]
   Genes: none (spontaneous)

90. Sulfate transport in via proton symport (periplasm to cytoplasm)
   Sulfate [periplasm] + H+ [periplasm] => Sulfate [cytosol] + H+ [cytosol]
   Genes: UM146_11030

91. Sulfate transport via ABC system (periplasm), EC 3.6.3.25
   H2O [cytosol] + ATP [cytosol] + Sulfate [periplasm] => H+ [cytosol] + ADP [cytosol] + Sulfate [cytosol] + Phosphate [cytosol]
   Genes: (UM146_04515 and UM146_04500 and UM146_04505 and UM146_04510) or (UM146_13840 and UM146_13835 and UM146_13830) or (UM146_04515 and UM146_04505 and UM146_04510 and UM146_19815)

92. Thiosulfate transport via ABC system (periplasm), EC 3.6.3.25
   H2O [cytosol] + Thiosulfate [periplasm] + ATP [cytosol] => H+ [cytosol] + ADP [cytosol] + Thiosulfate [cytosol] + Phosphate [cytosol]
   Genes: (UM146_04515 and UM146_04500 and UM146_04505 and UM146_04510) or (UM146_04515 and UM146_04505 and UM146_04510 and UM146_19815)

93. Tungstate transport via ABC system (periplasm), EC 3.6.3.55
   H2O [cytosol] + ATP [cytosol] + tungstate [periplasm] => H+ [cytosol] + ADP [cytosol] + tungstate [cytosol] + Phosphate [cytosol]
   Genes: UM146_13840 and UM146_13835 and UM146_13830

94. ENTERtex
   H+ [periplasm] + Enterochelin [periplasm] => Enterochelin [extracellular] + H+ [cytosol]
   Genes: UM146_01130

95. Salmochelin S4 Fe III binding spontaneous
   Fe3+ + Salmochelin-S4 => Salmochelin-S4-Fe-III  (extracellular)
   Genes: none (spontaneous)

96. Salmochelin S4 Fe III transport via ABC system periplasm
   H2O [cytosol] + ATP [cytosol] + Salmochelin-S4-Fe-III [periplasm] => H+ [cytosol] + ADP [cytosol] + Phosphate [cytosol] + Salmochelin-S4-Fe-III [cytosol]
   Genes: UM146_14545 and UM146_14565 and UM146_14555 and UM146_14560

97. Salmochelin s2 Fe III sequestration
   Fe3+ + Salmochelin-S2 => Salmochelin-S2-Fe-III  (extracellular)
   Genes: none (spontaneous)

98. Salmochelin s2 Fe III import
   H+ [periplasm] + Salmochelin-S2-Fe-III [extracellular] => H+ [cytosol] + Salmochelin-S2-Fe-III [periplasm]
   Genes: UM146_12315

99. Salmochelin s2 Fe III transport via ABC system periplasm
   H2O [cytosol] + ATP [cytosol] + Salmochelin-S2-Fe-III [periplasm] => H+ [cytosol] + ADP [cytosol] + Salmochelin-S2-Fe-III [cytosol] + Phosphate [cytosol]
   Genes: UM146_14545 and UM146_14565 and UM146_14555 and UM146_14560

100. Cadmium (Cd+2) ABC transporter (periplasm), EC 3.6.3.3, 3.6.3.46
   H2O [cytosol] + Cadmium [cytosol] + ATP [cytosol] => H+ [cytosol] + ADP [cytosol] + Cadmium [periplasm] + Phosphate [cytosol]
   Genes: UM146_17470

101. Cadmium (+2) transport in via permease (no H+)
   Cadmium [periplasm] => Cadmium [cytosol]
   Genes: UM146_01095

102. Cadmium (Cd+2) transport out via proton antiport (periplasm)
   Cadmium [cytosol] + H+ [periplasm] => H+ [cytosol] + Cadmium [periplasm]
   Genes: UM146_19805 or UM146_13895

103. Cobalt (Co+2) ABC transporter (periplasm)
   H2O [cytosol] + Co2+ [cytosol] + ATP [cytosol] => H+ [cytosol] + ADP [cytosol] + Phosphate [cytosol] + Co2+ [periplasm]
   Genes: UM146_17470

104. Cobalt transport in via permease (no H+)
   Co2+ [periplasm] => Co2+ [cytosol]
   Genes: UM146_01095 or UM146_19215

105. Cobalt (Co+2) transport out via proton antiport (periplasm)
   Co2+ [cytosol] + H+ [periplasm] => H+ [cytosol] + Co2+ [periplasm]
   Genes: UM146_13895 or UM146_19805

106. Potassium ABC transporter (periplasm), EC 3.6.3.10, 3.6.3.12
   potassium [periplasm] + H2O [cytosol] + ATP [cytosol] => H+ [cytosol] + ADP [cytosol] + Phosphate [cytosol] + potassium [cytosol]
   Genes: UM146_14080 and UM146_14085 and UM146_14090

107. Potassium transport out via proton antiport (periplasm)
   potassium [cytosol] + H+ [periplasm] => H+ [cytosol] + potassium [periplasm]
   Genes: UM146_10975 or UM146_13440 or UM146_16825 or UM146_23015

108. Potassium transport in via proton symport (periplasm)
   H+ [periplasm] + potassium [periplasm] => H+ [cytosol] + potassium [cytosol]
   Genes: (UM146_10285 and UM146_16355 and UM146_19500) or UM146_10820 or UM146_18925

109. Manganese (Mn+2) transport out via proton antiport (periplasm)
   Mn2+ [cytosol] + H+ [periplasm] => H+ [cytosol] + Mn2+ [periplasm]
   Genes: UM146_19805 or UM146_13895

110. Manganese transport in via permease (no H+)
   Mn2+ [periplasm] => Mn2+ [cytosol]
   Genes: UM146_01095

111. Manganese transport via ABC system, EC 3.6.3.35
   Mn2+ [periplasm] + H2O [cytosol] + ATP [cytosol] => H+ [cytosol] + ADP [cytosol] + Phosphate [cytosol] + Mn2+ [cytosol]
   Genes: UM146_11305 and UM146_11310 and UM146_11315 and UM146_10045

112. Nickle (Ni+2) ABC transporter (periplasm), EC 3.6.3.24
   nickel [cytosol] + ATP [cytosol] + H2O [cytosol] => H+ [cytosol] + ADP [cytosol] + Phosphate [cytosol] + nickel [periplasm]
   Genes: UM146_17470

113. Nickel (+2) transport in via permease (no H+)
   nickel [periplasm] => nickel [cytosol]
   Genes: UM146_19215

114. Nickle (Ni+2) transport out via proton antiport (periplasm)
   nickel [cytosol] + H+ [periplasm] => H+ [cytosol] + nickel [periplasm]
   Genes: UM146_19805 or UM146_13895

115. Nickel transport via ABC system (uptake, periplasm), EC 3.6.3.24
   H2O [cytosol] + ATP [cytosol] + nickel [periplasm] => H+ [cytosol] + ADP [cytosol] + Phosphate [cytosol] + nickel [cytosol]
   Genes: (UM146_17505 and UM146_17510 and UM146_17515 and UM146_17520 and UM146_17525) or UM146_21475

116. Nitrite transport in via proton symport, reversible (periplasm)
   Nitrite [periplasm] + H+ [periplasm] <=> Nitrite [cytosol] + H+ [cytosol]
   Genes: UM146_16920 or UM146_10940

117. Nitrate transport in via nitrite antiport (periplasm)
   Nitrate [periplasm] + Nitrite [cytosol] => Nitrite [periplasm] + Nitrate [cytosol]
   Genes: UM146_10940 or UM146_09680

118. Zinc (Zn+2) ABC transporter, efflux (periplasm), EC 3.6.3.5
   H2O [cytosol] + Zinc [cytosol] + ATP [cytosol] => Zinc [periplasm] + ADP [cytosol] + H+ [cytosol] + Phosphate [cytosol]
   Genes: UM146_17470

119. Zinc transport in via permease (no H+)
   Zinc [periplasm] => Zinc [cytosol]
   Genes: UM146_01095

120. Zinc (Zn+2) transport out via proton antiport (periplasm)
   Zinc [cytosol] + H+ [periplasm] => Zinc [periplasm] + H+ [cytosol]
   Genes: UM146_19805 or UM146_13895

121. Zinc (Zn+2) transport via ABC system (periplasm), EC 3.6.3.5
   Zinc [periplasm] + H2O [cytosol] + ATP [cytosol] => H+ [cytosol] + ADP [cytosol] + Phosphate [cytosol] + Zinc [cytosol]
   Genes: UM146_07865 and UM146_07855 and UM146_07860

Genes: UM146_14655, UM146_14650, UM146_14645, UM146_14640, UM146_17640, UM146_12010, UM146_10975, UM146_00400, UM146_17470, UM146_19805, UM146_13895, UM146_01095, UM146_23590, UM146_09205, UM146_19215, UM146_23420, UM146_14925, UM146_10235, UM146_14585, UM146_12870, UM146_17100, UM146_04640, UM146_14545, UM146_14565, UM146_14555, UM146_14560, UM146_23580, UM146_23570, UM146_23575, UM146_01130, UM146_22590, UM146_14080, UM146_14085, UM146_14090, UM146_10285, UM146_16355, UM146_19500, UM146_10820, UM146_18925, UM146_13440, UM146_16825, UM146_23015, UM146_21475, UM146_13840, UM146_13835, UM146_13830, UM146_04515, UM146_04505, UM146_04510, UM146_19815, UM146_04500, UM146_11155, UM146_22875, UM146_15100, UM146_17505, UM146_17510, UM146_17515, UM146_17520, UM146_17525, UM146_16920, UM146_10940, UM146_09680, UM146_01420, UM146_18820, UM146_18815, UM146_18825, UM146_18830, ynfE, UM146_09225, UM146_09220, UM146_09215, UM146_11030, UM146_07865, UM146_07855, UM146_07860, UM146_12295, UM146_12315, UM146_11305, UM146_11310, UM146_11315, UM146_10045